Reactions with no subsystem in Anaerotruncus sp. G3(2012) (part 9 of 12)
Subsystem of communityA_1235835_3_modelXA_1414720_3_model (LuisSoares/MMinte), a genome-scale metabolic model of Anaerotruncus sp. G3(2012). It holds 2091 reactions and 1324 genes.

- NAD + TTP <=> NADP + H + dTDP in the cytosol_0. NAD kinase dTTP, encoded by fig|1414720.3.peg.1274.
- dTDP D desosamine + Narbonolide <=> dTDP + Narbomycin in the cytosol_0. dTDP 3 dimethylamino 3 4 6 trideoxy alpha D glucopyranose narbonolide 3 dimethylamino 4 6 dideoxy alpha D glucosyltransferase, encoded by fig|1414720.3.peg.1836.
- TTP + Cytidine <=> CMP + H + dTDP in the cytosol_0. dTTP cytidine 5 phosphotransferase, encoded by fig|1414720.3.peg.1362.
- NADP + Pantoate <=> NADPH + H + 2 Dehydropantoate in the cytosol_0. Pantoate NADP 2 oxidoreductase, encoded by fig|1414720.3.peg.2588.
- H2O + LacCer <=> Galactose + Glucocerebroside in the cytosol_0. beta D Galactosyl 1 4 beta D glucosylceramide galactohydrolase, encoded by (fig|1414720.3.peg.2769) or (fig|1414720.3.peg.1792) or (fig|1414720.3.peg.704) or (fig|1414720.3.peg.1718).
- H2O + GA1 <=> Galactose + GA2 in the cytosol_0. Gal beta1 3GalNAc beta1 4Gal beta1 4Glc beta1 1Cer galactohydrolase, encoded by (fig|1414720.3.peg.2769) or (fig|1414720.3.peg.1792) or (fig|1414720.3.peg.704) or (fig|1414720.3.peg.1718).
- ATP + Galactose <=> ADP + H + D Galactose 1 phosphate in the cytosol_0. ATP D galactose 1 phosphotransferase, encoded by fig|1414720.3.peg.449.
- H2O + GM1 <=> Galactose + GM2 in the cytosol_0. D Galactosyl N acetyl D galactosaminyl N acetylneuraminyl D galactosyl D glucosylceramide galactohydrolase, encoded by (fig|1414720.3.peg.2769) or (fig|1414720.3.peg.1792) or (fig|1414720.3.peg.704) or (fig|1414720.3.peg.1718).
- H2O + GM2 <=> Neu5Ac + GA2 in the cytosol_0. R04634, encoded by (fig|1414720.3.peg.1173) or (fig|1414720.3.peg.1610) or (fig|1414720.3.peg.2083) or (fig|1414720.3.peg.2085).
- Neu5Ac + Cerebroside <=> H2O + GM4 in the cytosol_0. Acylneuraminyl hydrolase, encoded by (fig|1414720.3.peg.1173) or (fig|1414720.3.peg.1610) or (fig|1414720.3.peg.2083) or (fig|1414720.3.peg.2085).
- Neu5Ac + LacCer <=> H2O + GM3 in the cytosol_0. R03491, encoded by (fig|1414720.3.peg.1173) or (fig|1414720.3.peg.1610) or (fig|1414720.3.peg.2083) or (fig|1414720.3.peg.2085).
- CMP N acetylneuraminate + GM3 <=> CMP + H + GD3 in the cytosol_0. CMP N acetylneuraminate alpha N acetylneuraminyl 2 3 beta D galactoside alpha 2 8 N acetylneuraminyltransferase, encoded by fig|1414720.3.peg.1271.
- H2O + GT1b <=> Neu5Ac + GD1b in the cytosol_0. R05117, encoded by (fig|1414720.3.peg.1173) or (fig|1414720.3.peg.1610) or (fig|1414720.3.peg.2083) or (fig|1414720.3.peg.2085).
- Neu5Ac + GM1 <=> H2O + GD1a in the cytosol_0. R04650, encoded by (fig|1414720.3.peg.1173) or (fig|1414720.3.peg.1610) or (fig|1414720.3.peg.2083) or (fig|1414720.3.peg.2085).
- CMP N acetylneuraminate + GD1a <=> CMP + H + GT1b in the cytosol_0. R04661, encoded by fig|1414720.3.peg.1271.
- Neu5Ac + GT1b <=> H2O + GQ1 in the cytosol_0. Acylneuraminyl hydrolase, encoded by (fig|1414720.3.peg.1173) or (fig|1414720.3.peg.1610) or (fig|1414720.3.peg.2083) or (fig|1414720.3.peg.2085).
- CMP N acetylneuraminate + GT1a <=> CMP + H + GQ1 in the cytosol_0. R05113, encoded by fig|1414720.3.peg.1271.
- CMP N acetylneuraminate + GM1 <=> CMP + H + GD1b in the cytosol_0. R04649, encoded by fig|1414720.3.peg.1271.
- CMP N acetylneuraminate + GM2 <=> CMP + H + GD2 in the cytosol_0. R04632, encoded by fig|1414720.3.peg.1271.
- H2O + LacCer <=> beta D Galactose + Glucocerebroside in the cytosol_0. R06099, encoded by (fig|1414720.3.peg.2769) or (fig|1414720.3.peg.1792) or (fig|1414720.3.peg.704) or (fig|1414720.3.peg.1718).
- H2O + beta D Mannoside <=> D Mannose + ROH in the cytosol_0. beta D mannoside mannohydrolase, encoded by fig|1414720.3.peg.1834.
- NAD + Glycerol <=> NADH + H + D Glyceraldehyde in the cytosol_0. Glycerol NAD oxidoreductase, encoded by (fig|1414720.3.peg.679) or (fig|1414720.3.peg.2154).
- H2O + NAD + D Glyceraldehyde => NADH + 2 H + Glycerate in the cytosol_0. D Glyceraldehyde NAD oxidoreductase, encoded by fig|1414720.3.peg.2614.
- NAD + Glycerate <=> NADH + H + Tartronate semialdehyde in the cytosol_0. Glycerate NAD oxidoreductase, encoded by (fig|1414720.3.peg.67) or (fig|1414720.3.peg.67).
- NADP + Glycerate <=> NADPH + H + Tartronate semialdehyde in the cytosol_0. Glycerate NADP oxidoreductase, encoded by (fig|1414720.3.peg.67) or (fig|1414720.3.peg.67).
- ATP + Glycerate <=> ADP + H + 2 Phospho D glycerate in the cytosol_0. ATP R glycerate 2 phosphotransferase, encoded by fig|1414720.3.peg.2574.
- L Serine + indol => H2O + L Tryptophan in the cytosol_0. L serine hydro lyase adding indole L tryptophan forming, encoded by ((fig|1414720.3.peg.745) and (fig|1414720.3.peg.744)) or (fig|1414720.3.peg.650).
- H2O + Biocytin <=> L Lysine + BIOT in the cytosol_0. N6 D Biotinyl L lysine amidohydrolase, encoded by fig|1414720.3.peg.2548.
- H2O + Biotin amide <=> NH3 + BIOT in the cytosol_0. Biotin amide amidohydrolase, encoded by fig|1414720.3.peg.2548.
- ADP + H + deoxyribose 5 phosphate <=> ATP + Thyminose in the cytosol_0. R02750, encoded by fig|1414720.3.peg.3114.
- Phosphate + Deoxyguanosine <=> Guanine + deoxyribose 1 phosphate in the cytosol_0. Deoxyguanosine orthophosphate ribosyltransferase, encoded by (fig|1414720.3.peg.2423) or (fig|1414720.3.peg.3355).
- H2O + H + Guanine => NH3 + XAN in the cytosol_0. Guanine aminohydrolase, encoded by fig|1414720.3.peg.1916.
- Phosphate + Deoxyinosine <=> HYXN + deoxyribose 1 phosphate in the cytosol_0. Deoxyinosine orthophosphate ribosyltransferase, encoded by (fig|1414720.3.peg.2423) or (fig|1414720.3.peg.3355).
- Phosphate + N Ribosylnicotinamide <=> H + Nicotinamide + Ribose 1 phosphate in the cytosol_0. N Ribosylnicotinamide orthophosphate ribosyltransferase, encoded by ((fig|1414720.3.peg.2423) or (fig|1414720.3.peg.3355)) or (fig|1414720.3.peg.2423).
- H2O + Nicotinamide => NH3 + Niacin in the cytosol_0. Nicotinamide amidohydrolase, encoded by fig|1414720.3.peg.486.
- Phosphate + Cytidine <=> Cytosine + Ribose 1 phosphate in the cytosol_0. Cytidine orthophosphate alpha D ribosyltransferase, encoded by fig|1414720.3.peg.1284.
- H2O + H + Cytosine => NH3 + Uracil in the cytosol_0. Cytosine aminohydrolase, encoded by fig|1414720.3.peg.1198.
- H + dATP + GMP <=> GDP + dADP in the cytosol_0. Guanylate kinase, encoded by (fig|1414720.3.peg.1333) or (fig|1414720.3.peg.2249).
- dATP + Cytidine <=> CMP + H + dADP in the cytosol_0. dATP cytidine 5 phosphotransferase, encoded by fig|1414720.3.peg.1362.
- ATP + H + dAMP <=> ADP + dADP in the cytosol_0. ATP dAMP phosphotransferase, encoded by fig|1414720.3.peg.2899.
- H2O + cGMP <=> H + GMP in the cytosol_0. Guanosine 3 5 cyclic phosphate 5 nucleotidohydrolase, encoded by fig|1414720.3.peg.2187.
- alpha Ribazole + Adenosylcobinamide GDP <=> H + GMP + Calomide in the cytosol_0. R05223, encoded by fig|1414720.3.peg.530.
- ATP + H + GMP <=> ADP + GDP in the cytosol_0. ATP GMP phosphotransferase, encoded by ((fig|1414720.3.peg.1333) or (fig|1414720.3.peg.2249)) or ((fig|1414720.3.peg.1333) or (fig|1414720.3.peg.2249)).
- NADPH + H + trdox <=> NADP + trdrd in the cytosol_0. NADPH oxidized thioredoxin oxidoreductase, encoded by fig|1414720.3.peg.2706.
- GTP + trdrd => H2O + dGTP + trdox in the cytosol_0. 2 Deoxyguanosine 5 triphosphate oxydized thioredoxin 2 oxidoreductase, encoded by (fig|1414720.3.peg.3275) or (fig|1414720.3.peg.2432) or (fig|1414720.3.peg.3272).
- dGTP + Cytidine <=> CMP + H + dGDP in the cytosol_0. dGTP cytidine 5 phosphotransferase, encoded by fig|1414720.3.peg.1362.
- ATP + H + dGMP <=> ADP + dGDP in the cytosol_0. ATP dGMP phosphotransferase, encoded by ((fig|1414720.3.peg.1333) or (fig|1414720.3.peg.2249)) or ((fig|1414720.3.peg.1333) or (fig|1414720.3.peg.2249)).
- H2S2O3 + O Acetyl L homoserine + trdrd => Acetate + H + Sulfite + Homocysteine + trdox in the cytosol_0. O acetyl L homoserine acetate lyase L homocysteine forming, encoded by fig|1414720.3.peg.2599.
- 3 H2O + H2S + 3 Oxidizedferredoxin <=> 6 H + Sulfite + 3 Reducedferredoxin in the cytosol_0. sulphite reductase, encoded by fig|1414720.3.peg.1124.
- H2O + S Adenosyl homocysteine <=> Homocysteine + Adenosine in the cytosol_0. S Adenosyl L homocysteine hydrolase, encoded by fig|1414720.3.peg.483.
- ATP + Adenosine <=> ADP + AMP + H in the cytosol_0. ATP adenosine 5 phosphotransferase, encoded by fig|1414720.3.peg.964.
- ADP + trdrd => H2O + dADP + trdox in the cytosol_0. 2 Deoxyadenosine 5 diphosphate oxidized thioredoxin 2 oxidoreductase, encoded by (fig|1414720.3.peg.2876) or (fig|1414720.3.peg.2877).
- UTP + trdrd => H2O + dUTP + trdox in the cytosol_0. 2 Deoxyuridine 5 triphosphate oxydized thioredoxin 2 oxidoreductase, encoded by (fig|1414720.3.peg.3275) or (fig|1414720.3.peg.2432) or (fig|1414720.3.peg.3272).
- H2O + dUTP => PPi + 2 H + dUMP in the cytosol_0. dUTP nucleotidohydrolase, encoded by (fig|1414720.3.peg.572) or (fig|1414720.3.peg.487).
- GDP + trdrd => H2O + dGDP + trdox in the cytosol_0. 2 Deoxyguanosine 5 diphosphate oxidized thioredoxin 2 oxidoreductase, encoded by (fig|1414720.3.peg.2876) or (fig|1414720.3.peg.2877).
- H2O2 + trdrd => 2 H2O + trdox in the cytosol_0. hydrogen peroxide reductase thioredoxin, encoded by (fig|1414720.3.peg.2707) or (fig|1414720.3.peg.2176) or (fig|1414720.3.peg.2477).
- ATP + trdrd => H2O + dATP + trdox in the cytosol_0. 2 Deoxyadenosine 5 triphosphate oxydized thioredoxin 2 oxidoreductase, encoded by (fig|1414720.3.peg.3275) or (fig|1414720.3.peg.2432) or (fig|1414720.3.peg.3272).
- UDP + trdrd => H2O + dUDP + trdox in the cytosol_0. 2 Deoxyuridine 5 diphosphate oxidized thioredoxin 2 oxidoreductase, encoded by (fig|1414720.3.peg.2876) or (fig|1414720.3.peg.2877).
- ATP + D Tagatose 6 phosphate <=> ADP + H + D Tagatose 1 6 biphosphate in the cytosol_0. ATP D tagatose 6 phosphate 1 phosphotransferase, encoded by (unknown gene and (fig|1414720.3.peg.1636)) or ((fig|1414720.3.peg.1567) or (fig|1414720.3.peg.55)) or (fig|1414720.3.peg.2705) or (fig|1414720.3.peg.449).
- UDP N acetylglucosamine + MurAcoyl L Ala D gamma Glu L Lys D Ala D Ala diphospho undecaprenol <=> UDP + Undecaprenyl diphospho N acetylmuramoyl N acetylglucosamine L alanyl gamma D glutamyl L lysyl D alanyl D alanine in the cytosol_0. UDP N acetyl D glucosamine N acetyl alpha D muramyloyl L Ala gamma D Glu L Lys D Ala D Ala diphosphoundecaprenol 4 beta N acetylglucosaminlytransferase, encoded by fig|1414720.3.peg.328.
- ATP + NH3 + Undecaprenyl diphospho N acetylmuramoyl N acetylglucosamine L alanyl gamma D glutamyl L lysyl D alanyl D alanine => ADP + Phosphate + H + Undecaprenyl diphospho N acetylmuramoyl N acetylglucosamine L alanyl D isoglutaminyl L lysyl D alanyl D alanine in the cytosol_0. Undecaprenyl diphospho N acetylmuramoyl N acetylglucosamine L alanyl gamma D glutamyl L lysyl D alanyl D alanine ammonia ligase ADP forming, encoded by fig|1414720.3.peg.3195.
- UDP N acetylglucosamine + Undecaprenyl diphospho N acetylmuramoyl L alanyl D glutamyl meso 2 6 diaminopimeloyl D alanyl D alanine <=> UDP + Undecaprenyl diphospho N acetylmuramoyl N acetylglucosamine L ala D glu meso 2 6 diaminopimeloyl D ala D ala in the cytosol_0. UDP N acetyl D glucosamine undecaprenyl diphospho N acetylmuramoyl L alanyl gamma D glutamyl meso 2 6 diaminopimeloyl D alanyl D alanine 4 beta N acetylglucosaminlytransferase, encoded by fig|1414720.3.peg.328.
- ATP + NH3 + Undecaprenyl diphospho N acetylmuramoyl N acetylglucosamine L ala D glu meso 2 6 diaminopimeloyl D ala D ala => ADP + Phosphate + H + Undecaprenyl diphospho N acetylmuramoyl N acetylglucosamine L alanyl D glutaminyl meso 2 6 diaminopimeloyl D alanyl D alanine in the cytosol_0. Undecaprenyl diphospho N acetylmuramoyl N acetylglucosamine, encoded by fig|1414720.3.peg.3195.
- Undecaprenyl diphospho N acetylmuramoyl N acetylglucosamine L ala D glu meso 2 6 diaminopimeloyl D ala D ala + Peptidoglycan polymer n 1 subunits <=> Bactoprenyl diphosphate + Peptidoglycan polymer n subunits in the cytosol_0. Peptidoglycan subunit synthesis, encoded by fig|1414720.3.peg.65.
- 8 Isopentenyldiphosphate + Farnesyldiphosphate <=> 8 PPi + 8 H + Bactoprenyl diphosphate in the cytosol_0. Undecaprenyl diphosphate synthase, encoded by (fig|1414720.3.peg.1191) or (fig|1414720.3.peg.2699).
- H2O + Bactoprenyl diphosphate => Phosphate + 2 H + Undecaprenylphosphate in the cytosol_0. undecaprenyl diphosphate phosphohydrolase, encoded by fig|1414720.3.peg.487.
- 2 Oxoglutarate + H + Isochorismate => CO2 + Pyruvate + SHCHC in the cytosol_0. menaquinone biosynthesis protein related, encoded by unknown gene.
- SHCHC => H2O + Succinylbenzoate in the cytosol_0. 1R 6R 6 hydroxy 2 succinylcyclohexa 2 4 diene 1 carboxylate hydrolyase 2 succinylbenzoate forming, encoded by unknown gene.
- ATP + CoA + Succinylbenzoate => PPi + AMP + H + Succinylbenzoyl CoA in the cytosol_0. O Succinylbenzoate CoA ligase AMP forming, encoded by unknown gene.
- Succinylbenzoyl CoA => CoA + 1 4 Dihydroxy 2 naphthoate in the cytosol_0. O Succinylbenzoyl CoA 1 4 dihydroxy 2 naphthoate lyase, encoded by unknown gene.
- 1 4 Dihydroxy 2 naphthoate + Farnesylfarnesylgeraniol => CO2 + PPi + 2 Demethylmenaquinol 8 in the cytosol_0. 1 4 dihydroxy 2 naphthoate octaprenyltransferase, encoded by unknown gene.
- H2O + Ala Gln <=> L Alanine + L Glutamine in the cytosol_0. RXN0 6976c, encoded by ((fig|1414720.3.peg.2359) or (fig|1414720.3.peg.2898)) or (fig|1414720.3.peg.1390) or (fig|1414720.3.peg.2425) or (fig|1414720.3.peg.3253) or (fig|1414720.3.peg.3253).
- H2O + ala L Thr L <=> L Alanine + L Threonine in the cytosol_0. methionyl aminopeptidase, encoded by ((fig|1414720.3.peg.2359) or (fig|1414720.3.peg.2898)) or (fig|1414720.3.peg.1390) or (fig|1414720.3.peg.2425) or (fig|1414720.3.peg.3253) or (fig|1414720.3.peg.3253).
- ATP + L Alanine + UDP MurNAc => ADP + Phosphate + H + UDP N acetylmuramoyl L alanine in the cytosol_0. UDP N acetylmuramate L alanine ligase ADP forming, encoded by fig|1414720.3.peg.2422.
- H2O + ala L asp L <=> L Alanine + L Aspartate in the cytosol_0. RXN0 6975c, encoded by ((fig|1414720.3.peg.2359) or (fig|1414720.3.peg.2898)) or (fig|1414720.3.peg.1390) or (fig|1414720.3.peg.2425) or (fig|1414720.3.peg.3253) or (fig|1414720.3.peg.3253).
- L Alanine <=> D Alanine in the cytosol_0. alanine racemase, encoded by fig|1414720.3.peg.2541.
- ATP + 2 D Alanine => ADP + Phosphate + H + Ala in the cytosol_0. D alanine D alanine ligase ADP forming, encoded by unknown gene.
- H2O + Ala His <=> L Alanine + L Histidine in the cytosol_0. RXN0 6978c, encoded by ((fig|1414720.3.peg.2359) or (fig|1414720.3.peg.2898)) or (fig|1414720.3.peg.1390) or (fig|1414720.3.peg.2425) or (fig|1414720.3.peg.3253) or (fig|1414720.3.peg.3253).
- H2O + H + met L ala L <=> L Alanine + L Methionine in the cytosol_0. methionyl aminopeptidase, encoded by ((fig|1414720.3.peg.2359) or (fig|1414720.3.peg.2898)) or (fig|1414720.3.peg.1390) or (fig|1414720.3.peg.2425) or (fig|1414720.3.peg.3253) or (fig|1414720.3.peg.3253).
- H2O + Gly Met <=> Glycine + L Methionine in the cytosol_0. RXN0 6974c, encoded by ((fig|1414720.3.peg.2359) or (fig|1414720.3.peg.2898)) or (fig|1414720.3.peg.1390) or (fig|1414720.3.peg.2425) or (fig|1414720.3.peg.3253) or (fig|1414720.3.peg.3253).
- H2O + Gly Leu <=> Glycine + L Leucine in the cytosol_0. Gly Leu aminopeptidase, encoded by ((fig|1414720.3.peg.2359) or (fig|1414720.3.peg.2898)) or (fig|1414720.3.peg.1390) or (fig|1414720.3.peg.2425) or (fig|1414720.3.peg.3253) or (fig|1414720.3.peg.3253).
- H2O + Cys Gly <=> Glycine + L Cysteine in the cytosol_0. L cysteinylglycine dipeptidase, encoded by ((fig|1414720.3.peg.2359) or (fig|1414720.3.peg.2898)) or (fig|1414720.3.peg.1390) or (fig|1414720.3.peg.2425) or (fig|1414720.3.peg.3253) or (fig|1414720.3.peg.3253).
- H2O + Glycochenodeoxycholate <=> Glycine + Chenodiol in the cytosol_0. Glycochenodeoxycholate amidohydrolase, encoded by (fig|1414720.3.peg.41) or (fig|1414720.3.peg.1802) or (fig|1414720.3.peg.358) or (fig|1414720.3.peg.885) or (fig|1414720.3.peg.2528) or (fig|1414720.3.peg.263) or (fig|1414720.3.peg.2882) or (fig|1414720.3.peg.287) or (fig|1414720.3.peg.3394) or (fig|1414720.3.peg.2986) or (fig|1414720.3.peg.3438).
- H2O + Glycodeoxycholate <=> Glycine + Deoxycholate in the cytosol_0. Glycodeoxycholate amidohydrolase, encoded by (fig|1414720.3.peg.41) or (fig|1414720.3.peg.1802) or (fig|1414720.3.peg.358) or (fig|1414720.3.peg.885) or (fig|1414720.3.peg.2528) or (fig|1414720.3.peg.263) or (fig|1414720.3.peg.2882) or (fig|1414720.3.peg.287) or (fig|1414720.3.peg.3394) or (fig|1414720.3.peg.2986) or (fig|1414720.3.peg.3438).
- H2O + gly asn L <=> Glycine + L Asparagine in the cytosol_0. methionyl aminopeptidase, encoded by ((fig|1414720.3.peg.2359) or (fig|1414720.3.peg.2898)) or (fig|1414720.3.peg.1390) or (fig|1414720.3.peg.2425) or (fig|1414720.3.peg.3253) or (fig|1414720.3.peg.3253).
- H2O + L Asparagine => NH3 + L Aspartate in the cytosol_0. L Asparagine amidohydrolase, encoded by fig|1414720.3.peg.1337.
- ATP + L Aspartate <=> ADP + 4 Phospho L aspartate in the cytosol_0. ATP L aspartate 4 phosphotransferase, encoded by ((fig|1414720.3.peg.180) or (fig|1414720.3.peg.1157)) or (fig|1414720.3.peg.1892).
- NADPH + H + 4 Phospho L aspartate => NADP + Phosphate + L Aspartate4 semialdehyde in the cytosol_0. L Aspartate 4 semialdehyde NADP oxidoreductase phosphorylating, encoded by (fig|1414720.3.peg.2828) or (fig|1414720.3.peg.2828).
- NAD + L Homoserine <=> NADH + H + L Aspartate4 semialdehyde in the cytosol_0. L Homoserine NAD oxidoreductase, encoded by ((fig|1414720.3.peg.3128) or (fig|1414720.3.peg.2600) or (fig|1414720.3.peg.2596)) or ((fig|1414720.3.peg.3128) or (fig|1414720.3.peg.2600) or (fig|1414720.3.peg.2596)).
- NADP + L Homoserine <=> NADPH + H + L Aspartate4 semialdehyde in the cytosol_0. L homoserine NADP oxidoreductase, encoded by ((fig|1414720.3.peg.3128) or (fig|1414720.3.peg.2600) or (fig|1414720.3.peg.2596)) or ((fig|1414720.3.peg.3128) or (fig|1414720.3.peg.2600) or (fig|1414720.3.peg.2596)).
- ATP + NH3 + L Aspartate => PPi + AMP + 2 H + L Asparagine in the cytosol_0. L aspartate ammonia ligase AMP forming, encoded by fig|1414720.3.peg.692.
- ATP + L Aspartate + 5 Phosphoribosyl 4 carboxy 5 aminoimidazole => ADP + Phosphate + H + SAICAR in the cytosol_0. 1 5 Phosphoribosyl 5 amino 4 carboxyimidazole L aspartate ligase ADP forming, encoded by (fig|1414720.3.peg.2696) or (fig|1414720.3.peg.2694).
- SAICAR <=> H + Fumarate + AICAR in the cytosol_0. 1 5 Phosphoribosyl 5 amino 4 N succinocarboxamide imidazole AMP lyase, encoded by (fig|1414720.3.peg.1940) or (fig|1414720.3.peg.1940).
- Fumarate + 2 Methylnaphthalene => Naphthyl 2 methyl succinic acid in the cytosol_0. R06903, encoded by fig|1414720.3.peg.2079.
- L Malate <=> H2O + Fumarate in the cytosol_0. S malate hydro lyase fumarate forming, encoded by (fig|1414720.3.peg.2881) or (fig|1414720.3.peg.2880).
- Oxaloacetate + Pretyrosine <=> L Aspartate + Prephenate in the cytosol_0. L arogenate 2 oxoglutarate aminotransferase, encoded by fig|1414720.3.peg.166.
- L Aspartate + Carbamoylphosphate => Phosphate + H + N Carbamoyl L aspartate in the cytosol_0. carbamoyl phosphate L aspartate carbamoyltransferase, encoded by (fig|1414720.3.peg.57) or (fig|1414720.3.peg.58).
- H2O + S Dihydroorotate <=> H + N Carbamoyl L aspartate in the cytosol_0. S dihydroorotate amidohydrolase, encoded by fig|1414720.3.peg.59.
- L Aspartate + H => CO2 + beta Alanine in the cytosol_0. L aspartate 1 carboxy lyase beta alanine forming, encoded by fig|1414720.3.peg.3342.
- NADH + 2 H + beta Alanine <=> H2O + NAD + 3 Aminopropanal in the cytosol_0. 3 aminopropanal NAD oxidoreductase, encoded by fig|1414720.3.peg.2614.
- ATP + beta Alanine + Pantoate => PPi + AMP + 2 H + PAN in the cytosol_0. Pantoate beta alanine ligase AMP forming, encoded by fig|1414720.3.peg.3343.
- ATP + PAN <=> ADP + H + 4 phosphopantothenate in the cytosol_0. ATP pantothenate 4 phosphotransferase, encoded by fig|1414720.3.peg.3220.
- CTP + L Cysteine + 4 phosphopantothenate => PPi + CMP + 2 H + R 4 Phosphopantothenoyl L cysteine in the cytosol_0. 4 Phosphopantothenate L cysteine ligase, encoded by fig|1414720.3.peg.1331.
- H + R 4 Phosphopantothenoyl L cysteine => CO2 + Phosphopantetheine in the cytosol_0. N R 4 Phosphopantothenoyl L cysteine carboxy lyase, encoded by (fig|1414720.3.peg.1331) and (fig|1414720.3.peg.1331).
- ATP + Phosphopantetheine <=> PPi + Dephospho CoA in the cytosol_0. ATP pantetheine 4 phosphate adenylyltransferase, encoded by fig|1414720.3.peg.1314.
- ATP + Dephospho CoA => ADP + CoA + H in the cytosol_0. ATP dephospho CoA 3 phosphotransferase, encoded by fig|1414720.3.peg.964.
- ATP + L Cysteine + 4 phosphopantothenate => PPi + AMP + 2 H + R 4 Phosphopantothenoyl L cysteine in the cytosol_0. 4 Phosphopantothenate L cysteine ligase, encoded by fig|1414720.3.peg.1331.
- O2 + L Aspartate => H2O2 + H + Iminoaspartate in the cytosol_0. L aspartate oxygen oxidoreductase, encoded by fig|1414720.3.peg.270.
- NAD + Prephenate => NADH + CO2 + p hydroxyphenylpyruvate in the cytosol_0. Prephenate NAD oxidoreductasedecarboxylating, encoded by fig|1414720.3.peg.3137.
- NADP + Prephenate => NADPH + CO2 + p hydroxyphenylpyruvate in the cytosol_0. Prephenate NADP oxidoreductasedecarboxylating, encoded by fig|1414720.3.peg.3137.
- H + Prephenate => H2O + CO2 + Phenylpyruvate in the cytosol_0. prephenate hydro lyase decarboxylating phenylpyruvate forming, encoded by (fig|1414720.3.peg.3141) or (fig|1414720.3.peg.2106).
- H2O + Taurodeoxycholate <=> Taurine + Deoxycholate in the cytosol_0. Taurodeoxycholate amidohydrolase, encoded by (fig|1414720.3.peg.41) or (fig|1414720.3.peg.1802) or (fig|1414720.3.peg.358) or (fig|1414720.3.peg.885) or (fig|1414720.3.peg.2528) or (fig|1414720.3.peg.263) or (fig|1414720.3.peg.2882) or (fig|1414720.3.peg.287) or (fig|1414720.3.peg.3394) or (fig|1414720.3.peg.2986) or (fig|1414720.3.peg.3438).
- H2O + Taurochenodeoxycholate <=> Taurine + Chenodiol in the cytosol_0. chenodeoxycholoyltaurine amidohydrolase, encoded by (fig|1414720.3.peg.41) or (fig|1414720.3.peg.1802) or (fig|1414720.3.peg.358) or (fig|1414720.3.peg.885) or (fig|1414720.3.peg.2528) or (fig|1414720.3.peg.263) or (fig|1414720.3.peg.2882) or (fig|1414720.3.peg.287) or (fig|1414720.3.peg.3394) or (fig|1414720.3.peg.2986) or (fig|1414720.3.peg.3438).
- H2O + Taurocholate <=> Taurine + Cholate in the cytosol_0. Taurocholate amidohydrolase, encoded by (fig|1414720.3.peg.41) or (fig|1414720.3.peg.1802) or (fig|1414720.3.peg.358) or (fig|1414720.3.peg.885) or (fig|1414720.3.peg.2528) or (fig|1414720.3.peg.263) or (fig|1414720.3.peg.2882) or (fig|1414720.3.peg.287) or (fig|1414720.3.peg.3394) or (fig|1414720.3.peg.2986) or (fig|1414720.3.peg.3438).
- H2O + 2 NAD + L Histidinol <=> 2 NADH + 3 H + L Histidine in the cytosol_0. L Histidinol NAD oxidoreductase, encoded by fig|1414720.3.peg.2639.
- L Threonine => NH3 + 2 Oxobutyrate in the cytosol_0. L threonine ammonia lyase 2 oxobutanoate forming, encoded by fig|1414720.3.peg.1963.
- NADH + CO2 + 2 Oxobutyrate <=> NAD + D erythro 3 Methylmalate in the cytosol_0. 2R 3S 3 methylmalate NAD oxidoreductase, encoded by fig|1414720.3.peg.2585.
- 2 Oxobutyrate + 2 Hydroxyethyl ThPP <=> TPP + 2 Aceto 2 hydroxybutanoate in the cytosol_0. S 2 Aceto 2 hydroxybutanoate pyruvate lyase carboxylating, encoded by (fig|1414720.3.peg.2587) and (fig|1414720.3.peg.2581).
- 2 Aceto 2 hydroxybutanoate <=> R 3 Hydroxy 3 methyl 2 oxopentanoate in the cytosol_0. S 2 Aceto 2 hydroxybutanoate NADP oxidoreductase isomerizing, encoded by (fig|1414720.3.peg.2588) or (fig|1414720.3.peg.2588).
- NADP + 2 3 Dihydroxy 3 methylvalerate <=> NADPH + H + R 3 Hydroxy 3 methyl 2 oxopentanoate in the cytosol_0. 2 3 Dihydroxy 3 methylpentanoate NADP oxidoreductase isomerizing, encoded by (fig|1414720.3.peg.2588) or (fig|1414720.3.peg.2588).
- NAD + 2 Hydroxybutyrate <=> NADH + H + 2 Oxobutyrate in the cytosol_0. 2 Hydroxybutyrate NAD oxidoreductase, encoded by (fig|1414720.3.peg.1786) or (fig|1414720.3.peg.735) or (fig|1414720.3.peg.2532).
- H2O + ATP + L Glutamine + UTP => ADP + Phosphate + L Glutamate + CTP + 2 H in the cytosol_0. UTP L glutamine amido ligase ADP forming, encoded by (fig|1414720.3.peg.2205) or (fig|1414720.3.peg.1888).
- CTP + 1 2 diisohexadecanoyl sn glycerol 3 phosphate <=> PPi + H + CDP 1 2 diisohexadecanoylglycerol in the cytosol_0. isohexadecanoyl phosphatidate cytidylyltransferase, encoded by fig|1414720.3.peg.1192.
- Glycerol 3 phosphate + CDP 1 2 diisohexadecanoylglycerol <=> CMP + Diisohexadecanoylphosphatidylglycerophosphate in the cytosol_0. isohexadecanoyl CDPdiacylglycerol sn glycerol 3 phosphate 3 phosphatidyltransferase, encoded by fig|1414720.3.peg.1934.
- CTP + 1 2 ditetradec 7 enoyl sn glycerol 3 phosphate <=> PPi + H + CDP 1 2 ditetradec 7 enoylglycerol in the cytosol_0. CDP diacylglycerol synthetase n C14 1, encoded by fig|1414720.3.peg.1192.
- Glycerol 3 phosphate + CDP 1 2 ditetradec 7 enoylglycerol <=> CMP + Phosphatidylglycerophosphate ditetradec 7 enoyl in the cytosol_0. Phosphatidylglycerol synthase n C14 1, encoded by fig|1414720.3.peg.1934.
- L Serine + CDP 1 2 ditetradec 7 enoylglycerol => CMP + 2 H + phosphatidylserine ditetradec 7 enoyl in the cytosol_0. Phosphatidylserine syntase n C14 1, encoded by fig|1414720.3.peg.1871.
- 2 H + phosphatidylserine ditetradec 7 enoyl <=> CO2 + phosphatidylethanolamine ditetradec 7 enoyl in the cytosol_0. Phosphatidylserine decarboxylase n C14 1, encoded by fig|1414720.3.peg.2803.
- CTP + Ciliatine <=> PPi + H + CMPciliatine in the cytosol_0. CTP ethanolamine phosphate cytidylyltransferase, encoded by fig|1414720.3.peg.2316.
- CTP + 1 2 diisotetradecanoyl sn glycerol 3 phosphate <=> PPi + H + CDP 1 2 diisotetradecanoylglycerol in the cytosol_0. isotetradecanoyl phosphatidate cytidylyltransferase, encoded by fig|1414720.3.peg.1192.
- L Serine + CDP 1 2 diisotetradecanoylglycerol => CMP + 2 H + Diisotetradecanoylphosphatidylserine in the cytosol_0. isotetradecanoyl CDPdiacylglycerol serine O phosphatidyltransferase, encoded by fig|1414720.3.peg.1871.
- 2 H + Diisotetradecanoylphosphatidylserine <=> CO2 + Diisotetradecanoylphosphatidylethanolamine in the cytosol_0. isotetradecanoyl phosphatidylserine decarboxylase, encoded by fig|1414720.3.peg.2803.
- Glycerol 3 phosphate + CDP 1 2 diisotetradecanoylglycerol <=> CMP + Diisotetradecanoylphosphatidylglycerophosphate in the cytosol_0. isotetradecanoyl CDPdiacylglycerol sn glycerol 3 phosphate 3 phosphatidyltransferase, encoded by fig|1414720.3.peg.1934.
- CTP + 1 2 dioctadecanoyl sn glycerol 3 phosphate <=> PPi + H + CDP 1 2 dioctadecanoylglycerol in the cytosol_0. CDP diacylglycerol synthetase n C18 0, encoded by fig|1414720.3.peg.1192.
- L Serine + CDP 1 2 dioctadecanoylglycerol => CMP + 2 H + phosphatidylserine dioctadecanoyl in the cytosol_0. Phosphatidylserine syntase n C18 0, encoded by fig|1414720.3.peg.1871.
- 2 H + phosphatidylserine dioctadecanoyl <=> CO2 + phosphatidylethanolamine dioctadecanoyl in the cytosol_0. Phosphatidylserine decarboxylase n C18 0, encoded by fig|1414720.3.peg.2803.
- Glycerol 3 phosphate + CDP 1 2 dioctadecanoylglycerol <=> CMP + Phosphatidylglycerophosphate dioctadecanoyl in the cytosol_0. Phosphatidylglycerol synthase n C18 0, encoded by fig|1414720.3.peg.1934.
- H2O + Phosphatidylglycerophosphate dioctadecanoyl => Phosphate + H + Phosphatidylglycerol dioctadecanoyl in the cytosol_0. phosphatidylglycerol phosphate phosphatase periplasm n C18 0, encoded by unknown gene.
- 2 Phosphatidylglycerol dioctadecanoyl <=> Glycerol + Stearoylcardiolipin B subtilis in the cytosol_0. stearoyl cardiolipin synthase, encoded by (fig|1414720.3.peg.3146) or (fig|1414720.3.peg.1907) or (fig|1414720.3.peg.2392).
- 2 Diisoheptadecanoylphosphatidylglycerol <=> Glycerol + Isoheptadecanoylcardiolipin B subtilis in the cytosol_0. isoheptadecanoyl cardiolipin synthase, encoded by (fig|1414720.3.peg.3146) or (fig|1414720.3.peg.1907) or (fig|1414720.3.peg.2392).
- 2 Dianteisoheptadecanoylphosphatidylglycerol <=> Glycerol + Anteisoheptadecanoylcardiolipin B subtilis in the cytosol_0. anteisoheptadecanoyl cardiolipin synthase, encoded by (fig|1414720.3.peg.3146) or (fig|1414720.3.peg.1907) or (fig|1414720.3.peg.2392).
- 2 Phosphatidylglycerol ditetradecanoyl <=> Glycerol + Myristoylcardiolipin B subtilis in the cytosol_0. myristoyl cardiolipin synthase, encoded by (fig|1414720.3.peg.3146) or (fig|1414720.3.peg.1907) or (fig|1414720.3.peg.2392).
- 2 Diisohexadecanoylphosphatidylglycerol <=> Glycerol + Isohexadecanoylcardiolipin B subtilis in the cytosol_0. isohexadecanoyl cardiolipin synthase, encoded by (fig|1414720.3.peg.3146) or (fig|1414720.3.peg.1907) or (fig|1414720.3.peg.2392).
- 2 Diisopentadecanoylphosphatidylglycerol <=> Glycerol + Isopentadecanoylcardiolipin B subtilis in the cytosol_0. isopentadecanoyl cardiolipin synthase, encoded by (fig|1414720.3.peg.3146) or (fig|1414720.3.peg.1907) or (fig|1414720.3.peg.2392).
- 2 Phosphatidylglycerol dihexadecanoyl <=> Glycerol + Palmitoylcardiolipin B subtilis in the cytosol_0. palmitoyl cardiolipin synthase, encoded by (fig|1414720.3.peg.3146) or (fig|1414720.3.peg.1907) or (fig|1414720.3.peg.2392).
- ATP + Glycerol <=> ADP + H + Glycerol 3 phosphate in the cytosol_0. ATP glycerol 3 phosphotransferase, encoded by fig|1414720.3.peg.2842.
- Glycerol 3 phosphate + CDP 1 2 diisopentadecanoylglycerol <=> CMP + Diisopentadecanoylphosphatidylglycerophosphate in the cytosol_0. isopentadecanoyl CDPdiacylglycerol sn glycerol 3 phosphate 3 phosphatidyltransferase, encoded by fig|1414720.3.peg.1934.
- H2O + 2 dodecanoyl sn glycerol 3 phosphate <=> 2 H + Glycerol 3 phosphate + ddca in the cytosol_0. Lysophospholipase L2 2 acylglycerophosphotidate n C12 0, encoded by (fig|1414720.3.peg.943) or (fig|1414720.3.peg.701).
- H2O + 1 dodecanoyl sn glycerol 3 phosphate <=> H + Glycerol 3 phosphate + ddca in the cytosol_0. Lysophospholipase L1 2 acylglycerophosphotidate n C12 0 periplasm, encoded by (fig|1414720.3.peg.943) or (fig|1414720.3.peg.701).
- H2O + 2 octadec 11 enoyl sn glycerol 3 phosphate <=> 2 H + Glycerol 3 phosphate + octadecenoate in the cytosol_0. Lysophospholipase L2 2 acylglycerophosphotidate n C18 1, encoded by (fig|1414720.3.peg.943) or (fig|1414720.3.peg.701).
- H2O + 1 octadec 11 enoyl sn glycerol 3 phosphate <=> 2 H + Glycerol 3 phosphate + octadecenoate in the cytosol_0. Lysophospholipase L1 2 acylglycerophosphotidate n C18 1 periplasm, encoded by (fig|1414720.3.peg.943) or (fig|1414720.3.peg.701).
- Glycerol 3 phosphate + CDP 1 2 dianteisopentadecanoylglycerol <=> CMP + Dianteisopentadecanoylphosphatidylglycerophosphate in the cytosol_0. anteisopentadecanoyl CDPdiacylglycerol sn glycerol 3 phosphate 3 phosphatidyltransferase, encoded by fig|1414720.3.peg.1934.
- H2O + 1 hexadecanoyl sn glycerol 3 phosphate <=> 2 H + Glycerol 3 phosphate + Palmitate in the cytosol_0. Lysophospholipase L1 2 acylglycerophosphotidate n C16 0 periplasm, encoded by (fig|1414720.3.peg.943) or (fig|1414720.3.peg.701).
- Glycerol 3 phosphate + CDP 1 2 dihexadecanoylglycerol <=> CMP + Phosphatidylglycerophosphate dihexadecanoyl in the cytosol_0. Phosphatidylglycerol synthase n C16 0, encoded by fig|1414720.3.peg.1934.
- Glycerol 3 phosphate + CDP 1 2 dioctadec 11 enoylglycerol <=> CMP + Phosphatidylglycerophosphate dioctadec 11 enoyl in the cytosol_0. Phosphatidylglycerol synthase n C18 1, encoded by fig|1414720.3.peg.1934.
- H2O + 2 octadecanoyl sn glycerol 3 phosphate <=> 2 H + Glycerol 3 phosphate + ocdca in the cytosol_0. Lysophospholipase L2 2 acylglycerophosphotidate n C18 0, encoded by (fig|1414720.3.peg.943) or (fig|1414720.3.peg.701).
- H2O + 1 octadecanoyl sn glycerol 3 phosphate <=> H + Glycerol 3 phosphate + ocdca in the cytosol_0. Lysophospholipase L1 2 acylglycerophosphotidate n C18 0 periplasm, encoded by (fig|1414720.3.peg.943) or (fig|1414720.3.peg.701).
- H2O + 2 hexadec 9 enoyl sn glycerol 3 phosphate <=> 2 H + Glycerol 3 phosphate + hexadecenoate in the cytosol_0. Lysophospholipase L2 2 acylglycerophosphotidate n C16 1, encoded by (fig|1414720.3.peg.943) or (fig|1414720.3.peg.701).
- H2O + 2 hexadecanoyl sn glycerol 3 phosphate <=> 2 H + Glycerol 3 phosphate + Palmitate in the cytosol_0. Lysophospholipase L2 2 acylglycerophosphotidate n C16 0, encoded by (fig|1414720.3.peg.943) or (fig|1414720.3.peg.701).
- H2O + 2 tetradecanoyl sn glycerol 3 phosphate <=> 2 H + Glycerol 3 phosphate + Myristic acid in the cytosol_0. Lysophospholipase L2 2 acylglycerophosphotidate n C14 0, encoded by (fig|1414720.3.peg.943) or (fig|1414720.3.peg.701).
- Glycerol 3 phosphate + CDP 1 2 dianteisoheptadecanoylglycerol <=> CMP + Dianteisoheptadecanoylphosphatidylglycerophosphate in the cytosol_0. anteisoheptadecanoyl CDPdiacylglycerol sn glycerol 3 phosphate 3 phosphatidyltransferase, encoded by fig|1414720.3.peg.1934.
- H2O + Dianteisoheptadecanoylphosphatidylglycerophosphate => Phosphate + H + Dianteisoheptadecanoylphosphatidylglycerol in the cytosol_0. anteisoheptadecanoyl Phosphatidylglycerophosphate phosphohydrolase, encoded by unknown gene.
- Glycerol 3 phosphate + CDP 1 2 ditetradecanoylglycerol <=> CMP + Phosphatidylglycerophosphate ditetradecanoyl in the cytosol_0. Phosphatidylglycerol synthase n C14 0, encoded by fig|1414720.3.peg.1934.
- Glycerol 3 phosphate + CDP 1 2 diisoheptadecanoylglycerol <=> CMP + Diisoheptadecanoylphosphatidylglycerophosphate in the cytosol_0. isoheptadecanoyl CDPdiacylglycerol sn glycerol 3 phosphate 3 phosphatidyltransferase, encoded by fig|1414720.3.peg.1934.
- H2O + Diisoheptadecanoylphosphatidylglycerophosphate => Phosphate + H + Diisoheptadecanoylphosphatidylglycerol in the cytosol_0. isoheptadecanoyl Phosphatidylglycerophosphate phosphohydrolase, encoded by unknown gene.
- H2O + 1 hexadec 9 enoyl sn glycerol 3 phosphate <=> 2 H + Glycerol 3 phosphate + hexadecenoate in the cytosol_0. Lysophospholipase L1 2 acylglycerophosphotidate n C16 1 periplasm, encoded by (fig|1414720.3.peg.943) or (fig|1414720.3.peg.701).
- H2O + 1 tetradecanoyl sn glycerol 3 phosphate <=> H + Glycerol 3 phosphate + Myristic acid in the cytosol_0. Lysophospholipase L1 2 acylglycerophosphotidate n C14 0 periplasm, encoded by (fig|1414720.3.peg.943) or (fig|1414720.3.peg.701).
- Glycerol 3 phosphate + CDP 1 2 didodecanoylglycerol <=> CMP + Phosphatidylglycerophosphate didodecanoyl in the cytosol_0. Phosphatidylglycerol synthase n C12 0, encoded by fig|1414720.3.peg.1934.
- Glycerol 3 phosphate + CDP 1 2 dihexadec 9 enoylglycerol <=> CMP + Phosphatidylglycerophosphate dihexadec 9 enoyl in the cytosol_0. Phosphatidylglycerol synthase n C16 1, encoded by fig|1414720.3.peg.1934.
- CTP + Glycerol 3 phosphate => PPi + CDPglycerol in the cytosol_0. CTP sn glycerol 3 phosphate cytidylyltransferase, encoded by unknown gene.
- Glycerol 3 phosphate + fa11coa => CoA + 1 isoheptadecanoyl sn glycerol 3 phosphate in the cytosol_0. isoheptadecanoyl glycerol 3 phosphate O acyltransferase, encoded by unknown gene.
- fa11coa + 1 isoheptadecanoyl sn glycerol 3 phosphate => CoA + H + 1 2 diisoheptadecanoyl sn glycerol 3 phosphate in the cytosol_0. isoheptadecanoyl 1 acylglycerol 3 phosphate O acyltransferase, encoded by unknown gene.
- ATP + 1 2 Diisoheptadecanoyl sn glycerol <=> ADP + 1 2 diisoheptadecanoyl sn glycerol 3 phosphate in the cytosol_0. isoheptadecanoyl Diacylglycerol kinase, encoded by fig|1414720.3.peg.1109.
- CTP + 1 2 diisoheptadecanoyl sn glycerol 3 phosphate <=> PPi + H + CDP 1 2 diisoheptadecanoylglycerol in the cytosol_0. isoheptadecanoyl phosphatidate cytidylyltransferase, encoded by fig|1414720.3.peg.1192.
- L Serine + CDP 1 2 diisoheptadecanoylglycerol => CMP + 2 H + Diisoheptadecanoylphosphatidylserine in the cytosol_0. isoheptadecanoyl CDPdiacylglycerol serine O phosphatidyltransferase, encoded by fig|1414720.3.peg.1871.
- 2 H + Diisoheptadecanoylphosphatidylserine <=> CO2 + Diisoheptadecanoylphosphatidylethanolamine in the cytosol_0. isoheptadecanoyl phosphatidylserine decarboxylase, encoded by fig|1414720.3.peg.2803.
- H2O + 2 Acyl sn glycero 3 phosphoethanolamine tetradecanoyl <=> H + Glycerophosphoethanolamine + Myristic acid in the cytosol_0. Lysophospholipase L2 2 acylglycerophosphoethanolamine n C14 0, encoded by (fig|1414720.3.peg.943) or (fig|1414720.3.peg.701).
- H2O + 1 Acyl sn glycero 3 phosphoethanolamine hexadec 9 enoyl <=> H + Glycerophosphoethanolamine + hexadecenoate in the cytosol_0. Lysophospholipase L1 2 acylglycerophosphoethanolamine n C16 1 periplasm, encoded by (fig|1414720.3.peg.943) or (fig|1414720.3.peg.701).